Carbon fixation pathways in prokaryotes - Thermotoga petrophila RKU-1
KEGG pathway tpt00720
Organism: Thermotoga petrophila RKU-1 (Prokaryotes > Bacteria > Thermotogota > Thermotoga)
The steps and any description are KEGG's general ones. This genome's genes are matched to them by orthology.
Class: Metabolism > Energy metabolism

Phosphate acetyltransferase-acetate kinase pathway, acetyl-CoA => acetate (module M00579, complete in this genome):
(1) Acetyl-CoA <=> Acetyl phosphate. Acetyl-CoA + Orthophosphate <=> CoA + Acetyl phosphate (R00230, EC 2.3.1.8). Catalysed by phosphate acetyltransferase: Tpet_1615; putative phosphotransacetylase: Tpet_0542.
(2) Acetyl phosphate <=> Acetate. ATP + Acetate <=> ADP + Acetyl phosphate (R00315, EC 2.7.2.1). Catalysed by acetate kinase: Tpet_0650.

Further reactions:
* Fumarate <=> (S)-Malate. (S)-Malate <=> Fumarate + H2O (R01082, EC 4.2.1.2). Catalysed by fumarate hydratase subunit alpha: Tpet_0381; fumarate hydratase subunit beta: Tpet_0380.
* Acetyl-CoA => Pyruvate. 2 Reduced ferredoxin + Acetyl-CoA + CO2 + 2 H+ <=> 2 Oxidized ferredoxin + Pyruvate + CoA (R01196, EC 1.2.7.1, 1.2.7.11). Catalysed by pyruvate ferredoxin oxidoreductase alpha subunit: Tpet_0906; pyruvate ferredoxin oxidoreductase beta subunit: Tpet_0905; pyruvate ferredoxin oxidoreductase delta subunit: Tpet_0907; pyruvate ferredoxin oxidoreductase gamma subunit: Tpet_0908; 2-oxoglutarate/2-oxoacid ferredoxin oxidoreductase subunit alpha: Tpet_0049, Tpet_1046, Tpet_1585; 2-oxoglutarate/2-oxoacid ferredoxin oxidoreductase subunit beta: Tpet_0515, Tpet_1047, Tpet_1584.
* Pyruvate => Phosphoenolpyruvate. ATP + Pyruvate + Orthophosphate <=> AMP + Phosphoenolpyruvate + Diphosphate (R00206, EC 2.7.9.1). Catalysed by pyruvate, orthophosphate dikinase: Tpet_0652.
* Succinyl-CoA => 2-Oxoglutarate. 2 Reduced ferredoxin + Succinyl-CoA + CO2 + 2 H+ <=> 2 Oxidized ferredoxin + 2-Oxoglutarate + CoA (R01197, EC 1.2.7.11, 1.2.7.3). Catalysed by 2-oxoglutarate/2-oxoacid ferredoxin oxidoreductase subunit alpha: Tpet_0049, Tpet_1046, Tpet_1585; 2-oxoglutarate/2-oxoacid ferredoxin oxidoreductase subunit beta: Tpet_0515, Tpet_1047, Tpet_1584; 2-oxoglutarate ferredoxin oxidoreductase subunit delta: Tpet_0048, Tpet_1045; 2-oxoglutarate ferredoxin oxidoreductase subunit gamma: Tpet_0514, Tpet_1048.
* 2-Oxoglutarate => Isocitrate. Isocitrate + NADP+ <=> 2-Oxoglutarate + CO2 + NADPH + H+ (R00267, EC 1.1.1.42). Catalysed by isocitrate dehydrogenase: Tpet_1602.
* CO2 => CO. CO + H2O + 2 Oxidized ferredoxin <=> CO2 + 2 Reduced ferredoxin + 2 H+ (R07157, EC 1.2.7.4). Catalysed by anaerobic carbon-monoxide dehydrogenase iron sulfur subunit: Tpet_0524.
* Formate + Tetrahydrofolate => 10-Formyltetrahydrofolate. Tetrahydrofolate + Formate + ATP <=> ADP + Orthophosphate + 10-Formyltetrahydrofolate (R00943, EC 6.3.4.3). Catalysed by formate--tetrahydrofolate ligase: Tpet_1054.
* 10-Formyltetrahydrofolate => 5,10-Methenyltetrahydrofolate. 5,10-Methenyltetrahydrofolate + H2O <=> 10-Formyltetrahydrofolate + H+ (R01655, EC 3.5.4.9). Catalysed by methylenetetrahydrofolate dehydrogenase (NADP+) / methenyltetrahydrofolate cyclohydrolase: Tpet_1055.
* 5,10-Methenyltetrahydrofolate => 5,10-Methylenetetrahydrofolate. 5,10-Methylenetetrahydrofolate + NADP+ <=> 5,10-Methenyltetrahydrofolate + NADPH (R01220, EC 1.5.1.5). Catalysed by methylenetetrahydrofolate dehydrogenase (NADP+) / methenyltetrahydrofolate cyclohydrolase: Tpet_1055.

Modules complete in this genome:
* Phosphate acetyltransferase-acetate kinase pathway, acetyl-CoA => acetate (M00579)
